AGORA2 Veillonella sp oral taxon 158 str F0412: Terpenoid backbone biosynthesis
Organism: Veillonella sp oral taxon 158 str F0412
14 reactions and 7 genes.

reaction | equation | compartment | EC | gene rule | PMID
DXPS: 1-deoxy-D-xylulose 5-phosphate synthase | Glyceraldehyde 3-phosphate + H+ + Pyruvate => CO2 + 1-deoxy-D-xylulose 5-phosphate | cytosol | 4.1.3.37 | - | -
DXPRIr: 1-deoxy-D-xylulose reductoisomerase, reversible | 1-deoxy-D-xylulose 5-phosphate + H+ + NADPH <=> 2-C-methyl-D-erythritol 4-phosphate + NADP+ | cytosol | 1.1.1.267 | Veillonella_sp_oral_taxon_158_str_F0412__.RAST.CDS.1324 | -
MEPCT: 2-C-methyl-D-erythritol 4-phosphate cytidylyltransferase | 2-C-methyl-D-erythritol 4-phosphate + CTP + H+ => 4-(cytidine 5-diphospho)-2-C-methyl-D-erythritol + Diphosphate | cytosol | 2.7.7.60 | Veillonella_sp_oral_taxon_158_str_F0412__.RAST.CDS.1445 or Veillonella_sp_oral_taxon_158_str_F0412__.RAST.CDS.1927 | -
CDPMEK: 4-(cytidine 5-diphospho)-2-C-methyl-D-erythritol kinase | 4-(cytidine 5-diphospho)-2-C-methyl-D-erythritol + ATP => 2-phospho-4-(cytidine 5-diphospho)-2-C-methyl-D-erythritol + ADP + H+ | cytosol | 2.7.1.148 | Veillonella_sp_oral_taxon_158_str_F0412__.RAST.CDS.230 | -
MECDPS: 2-C-methyl-D-erythritol 2,4-cyclodiphosphate synthase | 2-phospho-4-(cytidine 5-diphospho)-2-C-methyl-D-erythritol => 2-C-methyl-D-erythritol 2,4-cyclodiphosphate + CMP | cytosol | 4.6.1.12 | Veillonella_sp_oral_taxon_158_str_F0412__.RAST.CDS.1445 | -
MECDPDH2: 2C-methyl-D-erythritol 2,4 cyclodiphosphate dehydratase | 2-C-methyl-D-erythritol 2,4-cyclodiphosphate + NADH => 1-hydroxy-2-methyl-2-(E)-butenyl 4-diphosphate + H2O + NAD+ | cytosol | 1.17.7.1 | Veillonella_sp_oral_taxon_158_str_F0412__.RAST.CDS.1326 | -
DMPPS: 1-hydroxy-2-methyl-2-(E)-butenyl 4-diphosphate reductase (dmpp) | 1-hydroxy-2-methyl-2-(E)-butenyl 4-diphosphate + H+ + NADH => Dimethylallyl diphosphate + H2O + NAD+ | cytosol | 1.17.1.2 | Veillonella_sp_oral_taxon_158_str_F0412__.RAST.CDS.1289 | -
DMPPS2r: 4-hydroxy-3-methylbut-2-enyl diphosphate reductase (NADP), reversible | 1-hydroxy-2-methyl-2-(E)-butenyl 4-diphosphate + H+ + NADPH <=> Dimethylallyl diphosphate + H2O + NADP+ | cytosol | 1.17.1.2 | Veillonella_sp_oral_taxon_158_str_F0412__.RAST.CDS.1289 | -
IPDPS: 1-hydroxy-2-methyl-2-(E)-butenyl 4-diphosphate reductase (ipdp) | 1-hydroxy-2-methyl-2-(E)-butenyl 4-diphosphate + H+ + NADH => H2O + Isopentenyl diphosphate + NAD+ | cytosol | 1.17.1.2 | Veillonella_sp_oral_taxon_158_str_F0412__.RAST.CDS.1289 | -
GGTT: geranylgeranyltranstransferase | 2-trans,6-trans,10-trans-geranylgeranyl diphosphate(3-) + Isopentenyl diphosphate => all-trans-Pentaprenyl diphosphate + Diphosphate | cytosol | 2.5.1.81 | Veillonella_sp_oral_taxon_158_str_F0412__.RAST.CDS.1584 | -
PPTT: trans-pentaprenyltranstransferase | Isopentenyl diphosphate + all-trans-Pentaprenyl diphosphate => all-trans-Hexaprenyl diphosphate + Diphosphate | cytosol | 2.5.1.90 | Veillonella_sp_oral_taxon_158_str_F0412__.RAST.CDS.1584 | -
HEXTT: trans-hexaprenyltranstransferase | all-trans-Hexaprenyl diphosphate + Isopentenyl diphosphate => all-trans-Heptaprenyl diphosphate + Diphosphate | cytosol | 2.5.1.30 | unknown gene and Veillonella_sp_oral_taxon_158_str_F0412__.RAST.CDS.1584 | -
HETT: all-trans-Heptaprenyltransferase | all-trans-Heptaprenyl diphosphate + Isopentenyl diphosphate => all-trans-Octaprenyl diphosphate + Diphosphate | cytosol | 2.5.1.90 | - | -
IPDPS2: isopentenyl-diphosphateNAD(P)+ oxidoreductase | 1-hydroxy-2-methyl-2-(E)-butenyl 4-diphosphate + H+ + NADPH => H2O + Isopentenyl diphosphate + NADP+ | cytosol | 1.17.1.2 | Veillonella_sp_oral_taxon_158_str_F0412__.RAST.CDS.1289 | -